# Biosynthesis of secondary metabolites - Mastomys coucha (southern multimammate mouse) (part 1 of 3)
KEGG pathway mcoc01110
Organism: Mastomys coucha (southern multimammate mouse) (Eukaryotes > Animals > Mammals > Rodents)
The steps and any description are KEGG's general ones. This genome's genes are matched to them by orthology.
Class: Pathway map

Heme biosynthesis, animals and fungi, glycine => heme (module M00868, complete in this genome)
Step 1: Glycine <=> 5-Aminolevulinate. Succinyl-CoA + Glycine <=> 5-Aminolevulinate + CoA + CO2 (R00830, EC 2.3.1.37). Catalysed by 5-aminolevulinate synthase: Alas1 (116072962), Alas2 (116089458).
Step 2: 5-Aminolevulinate <=> Porphobilinogen. 2 5-Aminolevulinate <=> Porphobilinogen + 2 H2O (R00036, EC 4.2.1.24). Catalysed by porphobilinogen synthase: Alad (116096111).
Step 3: Porphobilinogen <=> Hydroxymethylbilane. 4 Porphobilinogen + H2O <=> Hydroxymethylbilane + 4 Ammonia (R00084, EC 2.5.1.61). Catalysed by hydroxymethylbilane synthase: Hmbs (116072656).
Step 4: Hydroxymethylbilane <=> Uroporphyrinogen III. Hydroxymethylbilane <=> Uroporphyrinogen III + H2O (R03165, EC 4.2.1.75). Catalysed by uroporphyrinogen-III synthase: Uros (116103123).
Step 5: Uroporphyrinogen III <=> Coproporphyrinogen III. Uroporphyrinogen III <=> Coproporphyrinogen III + 4 CO2 (R03197, EC 4.1.1.37). Catalysed by uroporphyrinogen decarboxylase: Urod (116096486).
Step 6: Coproporphyrinogen III <=> Protoporphyrinogen IX. Coproporphyrinogen III + Oxygen <=> Protoporphyrinogen IX + 2 CO2 + 2 H2O (R03220, EC 1.3.3.3). Catalysed by coproporphyrinogen III oxidase: Cpox (116086020).
Step 7: Protoporphyrinogen IX <=> Protoporphyrin. Protoporphyrinogen IX + 3 Oxygen <=> Protoporphyrin + 3 Hydrogen peroxide (R03222, EC 1.3.3.4). Catalysed by protoporphyrinogen/coproporphyrinogen III oxidase: Ppox (116103382).
Step 8: Protoporphyrin <=> Heme. Protoporphyrin + Fe2+ <=> Heme + 2 H+ (R00310, EC 4.98.1.1). Catalysed by protoporphyrin/coproporphyrin ferrochelatase: Fech (116087267).

C5 isoprenoid biosynthesis, mevalonate pathway (module M00095, complete in this genome)
Step 1: Acetyl-CoA <=> Acetoacetyl-CoA. 2 Acetyl-CoA <=> CoA + Acetoacetyl-CoA (R00238, EC 2.3.1.16, 2.3.1.9). Catalysed by acetyl-CoA C-acetyltransferase: Acat1 (116072582), Acat2 (116077243); acetyl-CoA acyltransferase 2: Acaa2 (116087353); acetyl-CoA acyltransferase: Hadhb (116080907); acetyl-CoA acyltransferase 1: 116073717, 116073719.
Step 2: Acetoacetyl-CoA + Acetyl-CoA <=> (S)-3-Hydroxy-3-methylglutaryl-CoA. (S)-3-Hydroxy-3-methylglutaryl-CoA + CoA <=> Acetyl-CoA + H2O + Acetoacetyl-CoA (R01978, EC 2.3.3.10). Catalysed by hydroxymethylglutaryl-CoA synthase: Hmgcs1 (116083158), Hmgcs2 (116093489).
Step 3: (S)-3-Hydroxy-3-methylglutaryl-CoA <=> (R)-Mevalonate. (R)-Mevalonate + CoA + 2 NADP+ <=> (S)-3-Hydroxy-3-methylglutaryl-CoA + 2 NADPH + 2 H+ (R02082, EC 1.1.1.34). Catalysed by hydroxymethylglutaryl-CoA reductase (NADPH): Hmgcr (116083242).
Step 4: (R)-Mevalonate <=> (R)-5-Phosphomevalonate. ATP + (R)-Mevalonate <=> ADP + (R)-5-Phosphomevalonate (R02245, EC 2.7.1.36). Catalysed by mevalonate kinase: Mvk (116068222).
Step 5: (R)-5-Phosphomevalonate <=> (R)-5-Diphosphomevalonate. ATP + (R)-5-Phosphomevalonate <=> ADP + (R)-5-Diphosphomevalonate (R03245, EC 2.7.4.2). Catalysed by phosphomevalonate kinase: Pmvk (116093184).
Step 6: (R)-5-Diphosphomevalonate <=> Isopentenyl diphosphate. ATP + (R)-5-Diphosphomevalonate <=> ADP + Orthophosphate + Isopentenyl diphosphate + CO2 (R01121, EC 4.1.1.33). Catalysed by diphosphomevalonate decarboxylase: Mvd (116070331).
Step 7: Isopentenyl diphosphate <=> Dimethylallyl diphosphate (R01123, EC 5.3.3.2). Catalysed by isopentenyl-diphosphate Delta-isomerase: 116082245, 116082496, 116082593.

Ergocalciferol biosynthesis, FPP => ergosterol/ergocalciferol (module M00102, partly present)
Step 1: trans,trans-Farnesyl diphosphate <=> Presqualene diphosphate. 2 trans,trans-Farnesyl diphosphate <=> Diphosphate + Presqualene diphosphate (R00702, EC 2.5.1.21). Catalysed by farnesyl-diphosphate farnesyltransferase: Fdft1 (116085395).
Step 2: Presqualene diphosphate <=> Squalene. Presqualene diphosphate + NADPH + H+ <=> Diphosphate + Squalene + NADP+ (R02872, EC 2.5.1.21). Catalysed by farnesyl-diphosphate farnesyltransferase: Fdft1.
Step 3: Squalene <=> (S)-2,3-Epoxysqualene. Squalene + Oxygen + [Reduced NADPH---hemoprotein reductase] <=> (S)-2,3-Epoxysqualene + [Oxidized NADPH---hemoprotein reductase] + H2O (R02874, EC 1.14.14.17). Catalysed by squalene monooxygenase: Sqle (116082750).
Step 4: (S)-2,3-Epoxysqualene <=> Lanosterol (R03199, EC 5.4.99.7). Catalysed by lanosterol synthase: Lss (116075533).
Step 5: Lanosterol <=> 4,4-Dimethyl-5alpha-cholesta-8,14,24-trien-3beta-ol. Reaction R05640. No gene is listed for this step.
Step 6: 4,4-Dimethyl-5alpha-cholesta-8,14,24-trien-3beta-ol <=> 14-Demethyllanosterol. 14-Demethyllanosterol + NADP+ <=> 4,4-Dimethyl-5alpha-cholesta-8,14,24-trien-3beta-ol + NADPH + H+ (R05639, EC 1.3.1.70). Catalysed by Delta14-sterol reductase: Tm7sf2 (116103434); Delta14-sterol reductase (lamin-B receptor): Lbr (116067924).
Step 7: 14-Demethyllanosterol <=> 4alpha-Methylzymosterol-4-carboxylate. 14-Demethyllanosterol + 6 Ferrocytochrome b5 + 3 Oxygen + 6 H+ <=> 4alpha-Methylzymosterol-4-carboxylate + 6 Ferricytochrome b5 + 4 H2O (R07509, EC 1.14.18.9). Catalysed by methylsterol monooxygenase: Msmo1 (116069371).
Step 8: 4alpha-Methylzymosterol-4-carboxylate <=> 3-Keto-4-methylzymosterol. 4alpha-Methylzymosterol-4-carboxylate + NADP+ <=> 3-Keto-4-methylzymosterol + NADPH + H+ + CO2 (R07494, EC 1.1.1.170). Catalysed by sterol-4alpha-carboxylate 3-dehydrogenase (decarboxylating): Nsdhl (116085853).
Step 9: 3-Keto-4-methylzymosterol <=> 4alpha-Methylzymosterol. 3-Keto-4-methylzymosterol + NADPH + H+ <=> 4alpha-Methylzymosterol + NADP+ (R07495, EC 1.1.1.270). Catalysed by 17beta-estradiol 17-dehydrogenase / 3beta-hydroxysteroid 3-dehydrogenase: Hsd17b7 (116103156).
Step 10: 4alpha-Methylzymosterol <=> 4alpha-Carboxy-5alpha-cholesta-8,24-dien-3beta-ol. 4alpha-Methylzymosterol + 6 Ferrocytochrome b5 + 3 Oxygen + 6 H+ <=> 4alpha-Carboxy-5alpha-cholesta-8,24-dien-3beta-ol + 6 Ferricytochrome b5 + 4 H2O (R12403, EC 1.14.18.9). Catalysed by methylsterol monooxygenase: Msmo1.
Step 11: 4alpha-Carboxy-5alpha-cholesta-8,24-dien-3beta-ol <=> Zymosterone. 4alpha-Carboxy-5alpha-cholesta-8,24-dien-3beta-ol + NADP+ <=> Zymosterone + NADPH + H+ + CO2 (R12404, EC 1.1.1.170). Catalysed by sterol-4alpha-carboxylate 3-dehydrogenase (decarboxylating): Nsdhl.
Step 12: Zymosterone <=> Zymosterol. Zymosterone + NADPH + H+ <=> Zymosterol + NADP+ (R12405, EC 1.1.1.270). Catalysed by 17beta-estradiol 17-dehydrogenase / 3beta-hydroxysteroid 3-dehydrogenase: Hsd17b7.
Step 13: Zymosterol <=> Fecosterol. Reaction R04427. No gene is listed for this step.
Step 14: Fecosterol => Episterol. Reaction R07497. No gene is listed for this step.
Step 15: Episterol <=> 5-Dehydroepisterol. Episterol + 2 Ferrocytochrome b5 + Oxygen + 2 H+ <=> 5-Dehydroepisterol + 2 Ferricytochrome b5 + 2 H2O (R07491, EC 1.14.19.20). Catalysed by Delta7-sterol 5-desaturase: Sc5d (116072823).
Step 16: 5-Dehydroepisterol <=> Ergosta-5,7,22,24(28)-tetraen-3beta-ol. Reaction R07506. No gene is listed for this step.
Step 17: Ergosta-5,7,22,24(28)-tetraen-3beta-ol <=> Ergosterol. Reaction R05641. No gene is listed for this step.
Step 18: Ergosterol => Vitamin D2. Ergosterol + hn <=> Vitamin D2 (R03677). Non-enzymatic.

Photorespiration (module M00532, partly present)
Step 1: D-Ribulose 1,5-bisphosphate <=> 2-Phosphoglycolate + 3-Phospho-D-glycerate. Reaction R03140. No gene is listed for this step.
Step 2: 2-Phosphoglycolate <=> Glycolate. 2-Phosphoglycolate + H2O <=> Glycolate + Orthophosphate (R01334, EC 3.1.3.18). Catalysed by phosphoglycolate phosphatase: Pgp (116078497).
Step 3: Glycolate + Oxygen <=> Glyoxylate + Hydrogen peroxide (R00475, EC 1.1.3.15). Catalysed by (S)-2-hydroxy-acid oxidase: Hao1 (116092378), 116093253.
Step 4: Hydrogen peroxide <=> Oxygen. 2 Hydrogen peroxide <=> Oxygen + 2 H2O (R00009, EC 1.11.1.6). Catalysed by catalase: Cat (116090569).
Step 5: From the product of step 3: Glyoxylate + L-Glutamate <=> 2-Oxoglutarate + Glycine. Glycine + 2-Oxoglutarate <=> Glyoxylate + L-Glutamate (R00372, EC 2.6.1.44). Catalysed by alanine-glyoxylate transaminase / (R)-3-amino-2-methylpropionate-pyruvate transaminase: Agxt2 (116083222); alanine-glyoxylate transaminase / serine-glyoxylate transaminase / serine-pyruvate transaminase: Agxt (116089309).
- Alternative to step 5: Glyoxylate => Glycine. L-Alanine + Glyoxylate <=> Pyruvate + Glycine (R00369, EC 2.6.1.44). Catalysed by alanine-glyoxylate transaminase / (R)-3-amino-2-methylpropionate-pyruvate transaminase: Agxt2; alanine-glyoxylate transaminase / serine-glyoxylate transaminase / serine-pyruvate transaminase: Agxt.
Step 6: Glycine <=> L-Serine. 5,10-Methylenetetrahydrofolate + Glycine + H2O <=> Tetrahydrofolate + L-Serine (R00945, EC 2.1.2.1). Catalysed by glycine hydroxymethyltransferase: Shmt2 (116076178), Shmt1 (116079134).
Step 7: L-Serine + Glyoxylate <=> Hydroxypyruvate + Glycine (R00588, EC 2.6.1.45). Catalysed by alanine-glyoxylate transaminase / serine-glyoxylate transaminase / serine-pyruvate transaminase: Agxt.
Step 8: Hydroxypyruvate <=> D-Glycerate. D-Glycerate + NAD+ <=> Hydroxypyruvate + NADH + H+ (R01388, EC 1.1.1.81). Catalysed by glyoxylate/hydroxypyruvate reductase: Grhpr (116095934). Alternatively: D-Glycerate + NADP+ <=> Hydroxypyruvate + NADPH + H+ (R01392, EC 1.1.1.79, 1.1.1.81). Catalysed by glyoxylate/hydroxypyruvate reductase: Grhpr.
Step 9: D-Glycerate <=> 3-Phospho-D-glycerate. Reaction R01514. No gene is listed for this step.
Step 10: From the product of step 7: Glycine <=> Ammonia. Glycine + Tetrahydrofolate + NAD+ <=> 5,10-Methylenetetrahydrofolate + Ammonia + CO2 + NADH + H+ (R01221, EC 1.4.1.27). Catalysed by glycine cleavage system P protein (glycine dehydrogenase): Gldc (116103725); dihydrolipoyl dehydrogenase: Dld (116080789); glycine cleavage system T protein (aminomethyltransferase): Amt (116073977); glycine cleavage system H protein: Gcsh (116070247), 116086274.

Ornithine-ammonia cycle (module M00978, partly present)
Step 1: Ammonia <=> L-Glutamine. ATP + L-Glutamate + Ammonia <=> ADP + Orthophosphate + L-Glutamine (R00253, EC 6.3.1.2). Catalysed by glutamine synthetase: Glul (116101519).
Step 2: L-Glutamine <=> Carbamoyl phosphate. 2 ATP + L-Glutamine + HCO3- + H2O <=> 2 ADP + Orthophosphate + L-Glutamate + Carbamoyl phosphate (R00575, EC 6.3.5.5). Catalysed by carbamoyl-phosphate synthase / aspartate carbamoyltransferase / dihydroorotase: Cad (116079655).
Step 3: Carbamoyl phosphate <=> L-Citrulline. Carbamoyl phosphate + L-Ornithine <=> Orthophosphate + L-Citrulline (R01398, EC 2.1.3.3). Catalysed by ornithine carbamoyltransferase: Otc (116090994).
Step 4: L-Citrulline <=> N-(L-Arginino)succinate. ATP + L-Citrulline + L-Aspartate <=> AMP + Diphosphate + N-(L-Arginino)succinate (R01954, EC 6.3.4.5). Catalysed by argininosuccinate synthase: Ass1 (116089969).
Step 5: N-(L-Arginino)succinate <=> L-Arginine. N-(L-Arginino)succinate <=> Fumarate + L-Arginine (R01086, EC 4.3.2.1). Catalysed by argininosuccinate lyase: Asl (116068491).
Step 6: L-Arginine <=> CO2 + Ammonia. Reaction R13308. No gene is listed for this step.

Glyoxylate cycle (module M00012, partly present)
Step 1: Acetyl-CoA + Oxaloacetate <=> Citrate. Citrate + CoA <=> Acetyl-CoA + H2O + Oxaloacetate (R00351, EC 2.3.3.1). Catalysed by citrate synthase: Cs (116075769).
Step 2: Citrate <=> cis-Aconitate. Citrate <=> cis-Aconitate + H2O (R01325, EC 4.2.1.3). Catalysed by aconitate hydratase: Aco2 (116076463), Aco1 (116095817).
Step 3: cis-Aconitate <=> Isocitrate. Isocitrate <=> cis-Aconitate + H2O (R01900, EC 4.2.1.3). Catalysed by aconitate hydratase: Aco2, Aco1.
Step 4: Isocitrate <=> Glyoxylate. Reaction R00479. No gene is listed for this step.
Step 5: Acetyl-CoA + Glyoxylate => (S)-Malate. Reaction R00472 or R00473 then R10612. No gene is listed for this step.
Step 6: (S)-Malate <=> Oxaloacetate. (S)-Malate + NAD+ <=> Oxaloacetate + NADH + H+ (R00342, EC 1.1.1.37). Catalysed by malate dehydrogenase: Mdh1 (116071128); malate dehydrogenase: Mdh2 (116068547).

C10-C20 isoprenoid biosynthesis, bacteria (module M00364, partly present)
Step 1: Dimethylallyl diphosphate + Isopentenyl diphosphate <=> Geranyl diphosphate. Dimethylallyl diphosphate + Isopentenyl diphosphate <=> Diphosphate + Geranyl diphosphate (R01658, EC 2.5.1.1). Catalysed by farnesyl diphosphate synthase: Fdps (116093150).
Step 2: Geranyl diphosphate + Isopentenyl diphosphate <=> trans,trans-Farnesyl diphosphate. Geranyl diphosphate + Isopentenyl diphosphate <=> Diphosphate + trans,trans-Farnesyl diphosphate (R02003, EC 2.5.1.10). Catalysed by farnesyl diphosphate synthase: Fdps.
Step 3: trans,trans-Farnesyl diphosphate + Isopentenyl diphosphate <=> Geranylgeranyl diphosphate. Reaction R02061. No gene is listed for this step.

Further reactions
- 4alpha-Methyl-5alpha-ergosta-8,14,24(28)-trien-3beta-ol <=> 4alpha-Methylfecosterol. 4alpha-Methyl-5alpha-ergosta-8,14,24(28)-trien-3beta-ol + NADPH + H+ <=> 4alpha-Methylfecosterol + NADP+ (R07483, EC 1.3.1.70). Catalysed by Delta14-sterol reductase: Tm7sf2.
- 4alpha-Methylfecosterol <=> 24-Methylenelophenol (R07484, EC 5.3.3.5). Catalysed by cholestenol Delta-isomerase: Ebp (116068857).
- Delta7-Avenasterol <=> 5-Dehydroavenasterol. Delta7-Avenasterol + 2 Ferrocytochrome b5 + Oxygen + 2 H+ <=> 5-Dehydroavenasterol + 2 Ferricytochrome b5 + 2 H2O (R07486, EC 1.14.19.20). Catalysed by Delta7-sterol 5-desaturase: Sc5d.
- 5-Dehydroavenasterol <=> Isofucosterol (R07487, EC 1.3.1.21). Catalysed by 7-dehydrocholesterol reductase: Dhcr7 (116103276).
- Isofucosterol <=> beta-Sitosterol. Isofucosterol + NADPH + H+ <=> beta-Sitosterol + NADP+ (R07488, EC 1.3.1.-). Catalysed by Delta24-sterol reductase: Dhcr24 (116096334).
- 5-Dehydroepisterol <=> 24-Methylenecholesterol (R07492, EC 1.3.1.21). Catalysed by 7-dehydrocholesterol reductase: Dhcr7.
- 24-Methylenecholesterol <=> Campesterol. 24-Methylenecholesterol + NADPH + H+ <=> Campesterol + NADP+ (R07493, EC 1.3.1.-). Catalysed by Delta24-sterol reductase: Dhcr24.
- OPC8-CoA <=> trans-2-Enoyl-OPC8-CoA. OPC8-CoA + FAD <=> trans-2-Enoyl-OPC8-CoA + FADH2 (R07888, EC 1.3.3.6). Catalysed by acyl-CoA oxidase: Acox3 (116070309), Acox1 (116077322).
- 3-Oxo-OPC8-CoA <=> OPC6-CoA. OPC6-CoA + Acetyl-CoA <=> CoA + 3-Oxo-OPC8-CoA (R07891, EC 2.3.1.16). Catalysed by acetyl-CoA acyltransferase 1: 116073717, 116073719.
- OPC6-CoA <=> trans-2-Enoyl-OPC6-CoA. OPC6-CoA + FAD <=> trans-2-Enoyl-OPC6-CoA + FADH2 (R07892, EC 1.3.3.6). Catalysed by acyl-CoA oxidase: Acox3, Acox1.
- 3-Oxo-OPC6-CoA <=> OPC4-CoA. OPC4-CoA + Acetyl-CoA <=> CoA + 3-Oxo-OPC6-CoA (R07895, EC 2.3.1.16). Catalysed by acetyl-CoA acyltransferase 1: 116073717, 116073719.
- OPC4-CoA <=> trans-2-Enoyl-OPC4-CoA. OPC4-CoA + FAD <=> trans-2-Enoyl-OPC4-CoA + FADH2 (R07896, EC 1.3.3.6). Catalysed by acyl-CoA oxidase: Acox3, Acox1.
- 3-Oxo-OPC4-CoA <=> (+)-7-Isojasmonic acid CoA. (+)-7-Isojasmonic acid CoA + Acetyl-CoA <=> CoA + 3-Oxo-OPC4-CoA (R07899, EC 2.3.1.16). Catalysed by acetyl-CoA acyltransferase 1: 116073717, 116073719.
- 3-Methyl-2-oxobutanoic acid <=> L-Valine. L-Valine + 2-Oxoglutarate <=> 3-Methyl-2-oxobutanoic acid + L-Glutamate (R01214, EC 2.6.1.42). Catalysed by branched-chain amino acid aminotransferase: Bcat1 (116099787), Bcat2 (116102210).
- (S)-3-Methyl-2-oxopentanoic acid <=> L-Isoleucine. L-Isoleucine + 2-Oxoglutarate <=> (S)-3-Methyl-2-oxopentanoic acid + L-Glutamate (R02199, EC 2.6.1.42). Catalysed by branched-chain amino acid aminotransferase: Bcat1, Bcat2.
- L-Glutamate <=> L-Glutamyl-tRNA(Glu). tRNA(Glu) + L-Glutamate + ATP <=> L-Glutamyl-tRNA(Glu) + Diphosphate + AMP (R05578, EC 6.1.1.17). Catalysed by glutamyl-tRNA synthetase: Ears2 (116102908); bifunctional glutamyl/prolyl-tRNA synthetase: Eprs1 (116068421).
- Riboflavin <=> FMN. ATP + Riboflavin <=> ADP + FMN (R00549, EC 2.7.1.26). Catalysed by riboflavin kinase: Rfk (116101427).
- FMN <=> FAD. ATP + FMN <=> Diphosphate + FAD (R00161, EC 2.7.7.2). Catalysed by FAD synthetase: Flad1 (116093173).
- 4-Hydroxybenzoate + all-trans-Polyprenyl diphosphate <=> 4-Hydroxy-3-polyprenylbenzoate. all-trans-Polyprenyl diphosphate + 4-Hydroxybenzoate <=> 4-Hydroxy-3-polyprenylbenzoate + Diphosphate (R05000, EC 2.5.1.39). Catalysed by 4-hydroxybenzoate polyprenyltransferase: Coq2 (116067958).
- 2-Methoxy-6-all-trans-polyprenyl-1,4-benzoquinol <=> 5-Methoxy-2-methyl-3-(all-trans-polyprenyl)benzene-1,4-diol. S-Adenosyl-L-methionine + 2-Methoxy-6-all-trans-polyprenyl-1,4-benzoquinol <=> S-Adenosyl-L-homocysteine + 5-Methoxy-2-methyl-3-(all-trans-polyprenyl)benzene-1,4-diol (R09737, EC 2.1.1.201). Catalysed by 2-methoxy-6-polyprenyl-1,4-benzoquinol methylase: Coq5 (116068248).
- 5-Methoxy-2-methyl-3-(all-trans-polyprenyl)benzene-1,4-diol <=> 3-Demethylubiquinol. 5-Methoxy-2-methyl-3-(all-trans-polyprenyl)benzene-1,4-diol + Reduced acceptor + Oxygen <=> 3-Demethylubiquinol + Acceptor + H2O (R12067, EC 1.14.99.60). Catalysed by 3-demethoxyubiquinol 3-hydroxylase: Coq7 (116100878).
- D-Fructose 6-phosphate <=> D-Mannose 6-phosphate. D-Mannose 6-phosphate <=> D-Fructose 6-phosphate (R00772, EC 5.3.1.8). Catalysed by mannose-6-phosphate isomerase: Mpi (116071968).
- D-Mannose 6-phosphate <=> D-Mannose 1-phosphate (R01818, EC 5.4.2.8). Catalysed by phosphomannomutase: Pmm1 (116076484), Pmm2 (116084863).
- D-Mannose 1-phosphate <=> GDP-mannose. GTP + D-Mannose 1-phosphate <=> Diphosphate + GDP-mannose (R00885, EC 2.7.7.13). Catalysed by mannose-1-phosphate guanylyltransferase: Gmppb (116072018), Gmppa (116088611).
- L-Galactose <=> L-Galactono-1,4-lactone. L-Galactose + NAD+ <=> L-Galactono-1,4-lactone + NADH + H+ (R07675, EC 1.1.1.122). Catalysed by D-threo-aldose 1-dehydrogenase: Hsd17b14 (116102211).
- L-Methionine <=> S-Adenosyl-L-methionine. Orthophosphate + Diphosphate + S-Adenosyl-L-methionine <=> ATP + L-Methionine + H2O (R00177, EC 2.5.1.6). Catalysed by S-adenosylmethionine synthetase: Mat2b (116078113), Mat1a (116084581), Mat2a (116099923).
- L-Tryptophan <=> Tryptamine. L-Tryptophan <=> Tryptamine + CO2 (R00685, EC 4.1.1.105, 4.1.1.28). Catalysed by aromatic-L-amino-acid/L-tryptophan decarboxylase: Ddc (116068895).
- Amylose <=> Starch (R02110, EC 2.4.1.18). Catalysed by 1,4-alpha-glucan branching enzyme: Gbe1 (116086056).
- L-Aspartate <=> beta-Alanine. L-Aspartate <=> beta-Alanine + CO2 (R00489, EC 4.1.1.11, 4.1.1.15). Catalysed by glutamate decarboxylase: Gad2 (116089765), Gad1 (116090288); sulfinoalanine decarboxylase / aspartate 1-decarboxylase: Gadl1 (116073449), Csad (116080291).
- dTDP-glucose <=> dTDP-4-oxo-6-deoxy-D-glucose. dTDP-glucose <=> dTDP-4-oxo-6-deoxy-D-glucose + H2O (R06513, EC 4.2.1.46). Catalysed by dTDP-glucose 4,6-dehydratase: Tgds (116084583).
- Phenylpyruvate <=> L-Phenylalanine. L-Phenylalanine + 2-Oxoglutarate <=> Phenylpyruvate + L-Glutamate (R00694, EC 2.6.1.1, 2.6.1.5). Catalysed by tyrosine aminotransferase: Tat (116068039); aspartate aminotransferase, cytoplasmic: Got1l1 (116071270), Got1 (116103867); aspartate aminotransferase, mitochondrial: Got2 (116067862).
- 24-Methylenecholesterol <=> 24-epi-Campesterol. 24-Methylenecholesterol + NADPH + H+ <=> 24-epi-Campesterol + NADP+ (R11096, EC 1.3.1.-). Catalysed by Delta24-sterol reductase: Dhcr24.
- trans,trans-Farnesyl diphosphate <=> ditrans,polycis-Polyprenyl diphosphate. trans,trans-Farnesyl diphosphate + n Isopentenyl diphosphate <=> ditrans,polycis-Polyprenyl diphosphate + n Diphosphate (R05556, EC 2.5.1.87). Catalysed by ditrans,polycis-polyprenyl diphosphate synthase: Dhdds (116096800); dehydrodolichyl diphosphate syntase complex subunit NUS1: Nus1 (116075428).
- trans,trans-Farnesyl diphosphate <=> all-trans-Decaprenyl diphosphate. trans,trans-Farnesyl diphosphate + 7 Isopentenyl diphosphate <=> all-trans-Decaprenyl diphosphate + 7 Diphosphate (R09249, EC 2.5.1.91). Catalysed by decaprenyl-diphosphate synthase subunit 1: Pdss1 (116089768); decaprenyl-diphosphate synthase subunit 2: Pdss2 (116075364).
- trans,trans-Farnesyl diphosphate <=> S-Farnesyl protein. trans,trans-Farnesyl diphosphate + Protein-cysteine <=> S-Farnesyl protein + Diphosphate (R09844, EC 2.5.1.58). Catalysed by protein farnesyltransferase subunit beta: Fntb (116080961); protein farnesyltransferase/geranylgeranyltransferase type-1 subunit alpha: Fnta (116069073).
- S-Farnesyl protein <=> Protein C-terminal S-farnesyl-L-cysteine. S-Farnesyl protein + H2O <=> Protein C-terminal S-farnesyl-L-cysteine + Peptide (R09845, EC 3.4.24.84). Catalysed by STE24 endopeptidase: Zmpste24 (116096560); intramembrane prenyl-peptidase: Rce1 (116103342).
- Protein C-terminal S-farnesyl-L-cysteine <=> Protein C-terminal S-farnesyl-L-cysteine methyl ester. S-Adenosyl-L-methionine + Protein C-terminal S-farnesyl-L-cysteine <=> S-Adenosyl-L-homocysteine + Protein C-terminal S-farnesyl-L-cysteine methyl ester (R04496, EC 2.1.1.100). Catalysed by protein-S-isoprenylcysteine O-methyltransferase: Icmt (116097095).
- Farnesylcysteine <=> 2-trans,6-trans-Farnesal. Farnesylcysteine + Oxygen + H2O <=> 2-trans,6-trans-Farnesal + L-Cysteine + Hydrogen peroxide (R09562, EC 1.8.3.5, 1.8.3.6). Catalysed by prenylcysteine oxidase / farnesylcysteine lyase: Pcyox1 (116099179).
- Zymosterol <=> 5alpha-Cholest-8-en-3beta-ol. Zymosterol + NADPH + H+ <=> 5alpha-Cholest-8-en-3beta-ol + NADP+ (R07498, EC 1.3.1.72). Catalysed by Delta24-sterol reductase: Dhcr24.
- Acyl-carrier protein + Malonyl-CoA <=> Malonyl-[acyl-carrier protein]. Malonyl-CoA + Acyl-carrier protein <=> CoA + Malonyl-[acyl-carrier protein] (R01626, EC 2.3.1.39). Catalysed by [acyl-carrier-protein] S-malonyltransferase: Mcat (116076968).
- Acetyl-CoA + Oxaloacetate <=> Citrate. ATP + Citrate + CoA <=> ADP + Orthophosphate + Acetyl-CoA + Oxaloacetate (R00352, EC 2.3.3.8). Catalysed by ATP citrate (pro-S)-lyase: Acly (116076949).
- Acetyl-CoA <=> Malonyl-CoA. ATP + Acetyl-CoA + HCO3- <=> ADP + Orthophosphate + Malonyl-CoA (R00742, EC 6.4.1.2). Catalysed by acetyl-CoA carboxylase / biotin carboxylase 2: Acacb (116068218); acetyl-CoA carboxylase / biotin carboxylase 1: Acaca (116076883).
- Acetaldehyde <=> Acetate. Acetaldehyde + NAD+ + H2O <=> Acetate + NADH + H+ (R00710, EC 1.2.1.3). Catalysed by aldehyde dehydrogenase (NAD+): Aldh2 (116068346), Aldh3a2 (116077574), Aldh1b1 (116095947), Aldh16a1 (116102174); aldehyde dehydrogenase family 9 member A1: Aldh9a1 (116103062); aldehyde dehydrogenase family 7 member A1: Aldh7a1 (116087179).
- Acetate <=> Acetyl-CoA. ATP + Acetate + CoA <=> AMP + Diphosphate + Acetyl-CoA (R00235, EC 6.2.1.1). Catalysed by acetyl-CoA synthetase: Acss1 (116091131), Acss2 (116091237).
- Propanoyl-CoA + Acetyl-CoA <=> 2-Methylacetoacetyl-CoA. Propanoyl-CoA + Acetyl-CoA <=> CoA + 2-Methylacetoacetyl-CoA (R00927, EC 2.3.1.16). Catalysed by acetyl-CoA acyltransferase 2: Acaa2; acetyl-CoA acyltransferase: Hadhb; acetyl-CoA acyltransferase 1: 116073717, 116073719.
- cis-beta-D-Glucosyl-2-hydroxycinnamate <=> cis-2-Hydroxycinnamate. cis-beta-D-Glucosyl-2-hydroxycinnamate + H2O <=> cis-2-Hydroxycinnamate + D-Glucose (R04998, EC 3.2.1.21). Catalysed by beta-glucosidase: 116104528.
- Acetaldehyde <=> Acetate. Acetaldehyde + NADP+ + H2O <=> Acetate + NADPH + H+ (R00711, EC 1.2.1.5). Catalysed by aldehyde dehydrogenase (NAD(P)+): Aldh3a1 (116077113), 116101389, 116101390, Aldh3b1 (116103304).
- Very-long-chain acyl-CoA + Malonyl-CoA <=> Very-long-chain 3-oxoacyl-CoA. Very-long-chain acyl-CoA + Malonyl-CoA <=> Very-long-chain 3-oxoacyl-CoA + CO2 + CoA (R10825, EC 2.3.1.199). Catalysed by elongation of very long chain fatty acids protein 6: Elovl6 (116093771); elongation of very long chain fatty acids protein 2: Elovl2 (116082068); elongation of very long chain fatty acids protein 5: Elovl5 (116071949); elongation of very long chain fatty acids protein 1: Elovl1 (116096524); elongation of very long chain fatty acids protein 3: Elovl3 (116103941); elongation of very long chain fatty acids protein 4: Elovl4 (116072024); elongation of very long chain fatty acids protein 7: Elovl7 (116083429).
- Malonyl-CoA <=> Dodecanoyl-[acyl-carrier protein]. Malonyl-CoA + Acetyl-CoA <=> Dodecanoyl-[acyl-carrier protein] (R11671). Catalysed by [acyl-carrier-protein] S-malonyltransferase: Mcat.
- 4-Hydroxybenzoate + all-trans-Nonaprenyl diphosphate <=> 3-Nonaprenyl-4-hydroxybenzoate. all-trans-Nonaprenyl diphosphate + 4-Hydroxybenzoate <=> Diphosphate + 3-Nonaprenyl-4-hydroxybenzoate (R07273, EC 2.5.1.39). Catalysed by 4-hydroxybenzoate polyprenyltransferase: Coq2.
- (9Z,12Z,15Z)-Octadecatrienoic acid <=> Stearidonic acid. (9Z,12Z,15Z)-Octadecatrienoic acid + Reduced acceptor + Oxygen <=> Stearidonic acid + Acceptor + 2 H2O (R07861, EC 1.14.19.-). Catalysed by acyl-CoA 6-desaturase (Delta-6 desaturase): Fads2 (116103546).
- L-Aspartate <=> Oxaloacetate. L-Aspartate + 2-Oxoglutarate <=> Oxaloacetate + L-Glutamate (R00355, EC 2.6.1.1). Catalysed by aspartate aminotransferase, cytoplasmic: Got1l1, Got1; aspartate aminotransferase, mitochondrial: Got2.
- Pyruvate <=> Phosphoenolpyruvate. ATP + Pyruvate <=> ADP + Phosphoenolpyruvate (R00200, EC 2.7.1.40). Catalysed by pyruvate kinase: Pkm (116072132); pyruvate kinase isozymes R/L: Pklr (116093152).
- Pyruvate <=> Acetyl-CoA. Pyruvate + CoA + NAD+ <=> Acetyl-CoA + CO2 + NADH + H+ (R00209, EC 1.2.1.104). Catalysed by pyruvate dehydrogenase E1 component subunit alpha: Pdha2 (116093861), Pdha1 (116099600); pyruvate dehydrogenase E1 component subunit beta: Pdhb (116072771); dihydrolipoyl dehydrogenase: Dld; pyruvate dehydrogenase E2 component (dihydrolipoyllysine-residue acetyltransferase): Dlat (116072565).
- Oxaloacetate <=> Phosphoenolpyruvate. GTP + Oxaloacetate <=> GDP + Phosphoenolpyruvate + CO2 (R00431, EC 4.1.1.32). Catalysed by phosphoenolpyruvate carboxykinase (GTP): Pck2 (116084755), Pck1 (116092572).
- Oxaloacetate <=> Phosphoenolpyruvate. ITP + Oxaloacetate <=> IDP + Phosphoenolpyruvate + CO2 (R00726, EC 4.1.1.32). Catalysed by phosphoenolpyruvate carboxykinase (GTP): Pck2, Pck1.
- Sinapyl alcohol <=> Syringyl lignin (R03919, EC 1.11.1.7). Catalysed by peroxiredoxin 6: Prdx6 (116102389).
